Cell wall biosynthesis in Escherichia coli DEC12E
Subsystem of AGORA2 Escherichia coli DEC12E, a genome-scale metabolic model of Escherichia coli DEC12E, version 2.01. It holds 39 reactions and 36 genes.

1. R07384
   CMP + 2 H+ + Plasmenylethanolamine <=> 1-Alkenyl-2-acylglycerol + CDP-ethanolamine(1-)  (cytosol)
   Genes: BE06_RS01040 or WP_000964126.1
   MetaNetX MNXR17268

2. Ethanolamine ammonia-lyase, EC 4.3.1.7
   Ethanolamine => Acetaldehyde + Ammonium  (cytosol)
   Genes: BE06_RS15025 or (WP_000372364.1 or BE06_RS15020) or (BE06_RS06070 or WP_000423729.1)
   Rhea 15316; KEGG R00749; MetaNetX MNXR97968

3. Ethanolamine phosphorylase, EC 4.99.1.-
   Ethanolamine + phosphate => (2-Aminoethyl)phosphonate + Hydrogen peroxide  (cytosol)
   Genes: BE06_RS20140
   MetaNetX MNXR15609

4. glucosamine-1-phosphate N-acetyltransferase, EC 2.3.1.157
   Acetyl-CoA + D-Glucosamine 1-phosphate => N-Acetyl-D-glucosamine 1-phosphate + CoA + H+  (cytosol)
   Genes: 868195.3.4337_5_4.peg
   MetaNetX MNXR2417

5. glutamine synthetase (uaaAgld), EC 6.3.1.2
   ATP + Ammonium + Undecaprenyl-diphospho-N-acetylmuramoyl-(N-acetylglucosamine)-L-alanyl-D-glutamyl-L-lysyl-D-alanyl-D-alanine => ADP + H+ + phosphate + Undecaprenyl-diphospho-N-acetylmuramoyl-(N-acetylglucosamine)-L-alanyl-D-glutaminyl-L-lysyl-D-alanyl-D-alanine  (cytosol)
   Genes: BE06_RS22975
   MetaNetX MNXR83019

6. 3-hydroxybutyryl-CoA dehydrogenase, EC 1.1.1.157
   3-hydroxyadipyl-CoA + NAD+ => 2 H+ + NADH + 3-Oxoadipyl-CoA  (cytosol)

7. Hexadecanoyl(palmitoyl)-glycerol-3-phosphate O-acyltransferase
   Glycerol 3-phosphate + fa6coa,Iso-C16:0 CoA Isohexadecanoyl-CoA <=> 1-hexadecanoyl-sn-glycerol 3-phosphate + CoA  (cytosol)
   Genes: (WP_001272796.1 or BE06_RS24015) or (BE06_RS05595 and BE06_RS18470)
   MetaNetX MNXR80496

8. phosphoglucosamine mutase, EC 5.4.2.10
   D-Glucosamine 1-phosphate <=> D-Glucosamine 6-phosphate  (cytosol)
   Genes: 868195.3.3753_3.peg
   MetaNetX MNXR4183

9. Stearoyl-glycerol-3-phosphate O-acyltransferase
   Glycerol 3-phosphate + Stearoyl-CoA (n-C18:0CoA) => 1-octadecanoyl-sn-glycerol 3-phosphate + CoA  (cytosol)
   Genes: (BE06_RS24015 or WP_001272796.1) or (BE06_RS05595 and BE06_RS18470)
   MetaNetX MNXR92341

10. Tetradecanoyl-CoA(myristoyl)-glycerol-3-phosphate O-acyltransferase
   Glycerol 3-phosphate + Tetradecanoyl-CoA (n-C14:0CoA) <=> 1-tetradecanoyl-sn-glycerol 3-phosphate + CoA  (cytosol)
   Genes: (BE06_RS24015 or WP_001272796.1) or (BE06_RS05595 and BE06_RS18470)
   MetaNetX MNXR28660

11. dTDP-4-amino-4,6-dideoxy-D-glucose transaminase, EC 2.6.1.59
   dTDP-4-dehydro-6-deoxy-alpha-D-glucose(2-) + L-glutamate => 2-Oxoglutarate + dTDP-4-amino-4,6-dideoxy-D-galactose  (cytosol)
   Genes: BE06_RS22550
   MetaNetX MNXR76035

12. dTDP-4-amino-4,6-dideoxy-D-glucose acetyltransferase, EC 2.3.1.210
   Acetyl-CoA + dTDP-4-amino-4,6-dideoxy-D-galactose => CoA + dTDP-4-acetamido-4,6-dideoxy-D-galactose + H+  (cytosol)
   Genes: BE06_RS22545
   MetaNetX MNXR94268

13. DTDP-4-Dehydrorhamnose 3, 5-Epimerase, EC 5.1.3.13
   dTDP-4-dehydro-6-deoxy-alpha-D-glucose(2-) => dTDP-4-dehydro-6-deoxy-L-mannose(2-)  (cytosol)
   MetaNetX MNXR74752

14. myristoyl-lipoteichoic acid synthesis (n=24), linked, N-acetylglucosamine substituted, EC 2.7.8.-
   Myristoyllipoteichoic acid (n=24), linked, unsubstituted + 24 UDP-N-acetyl-alpha-D-glucosamine(2-) <=> 24 H+ + Myristoyllipoteichoic acid (n=24), linked, N-acetyl-D-glucosamine + 24 UDP  (cytosol)
   Genes: BE06_RS22515
   MetaNetX MNXR67455

15. palmitoyl-lipoteichoic acid synthesis (n=24), linked, N-acetylglucosamine substituted, EC 2.7.8.-
   Palmitoyllipoteichoic acid (n=24), linked, unsubstituted + 24 UDP-N-acetyl-alpha-D-glucosamine(2-) <=> 24 H+ + Palmitoyllipoteichoic acid (n=24), linked, N-acetyl-D-glucosamine + 24 UDP  (cytosol)
   Genes: BE06_RS22515
   MetaNetX MNXR67454

16. stearoyl-lipoteichoic acid synthesis (n=24), linked, N-acetylglucosamine substituted, EC 2.7.8.-
   Stearoyllipoteichoic acid (n=24), linked, unsubstituted + 24 UDP-N-acetyl-alpha-D-glucosamine(2-) <=> 24 H+ + Stearoyllipoteichoic acid (n=24), linked, N-acetyl-D-glucosamine + 24 UDP  (cytosol)
   Genes: BE06_RS22515
   MetaNetX MNXR67456

17. anteisopentadecanoyl-lipoteichoic acid synthesis (n=24), linked, N-acetylglucosamine substituted, EC 2.7.8.-
   Anteisopentadecanoyllipoteichoic acid (n=24), linked, unsubstituted + 24 UDP-N-acetyl-alpha-D-glucosamine(2-) <=> Anteisopentadecanoyllipoteichoic acid (n=24), linked, N-acetyl-D-glucosamine + 24 H+ + 24 UDP  (cytosol)
   Genes: BE06_RS22515
   MetaNetX MNXR67461

18. anteisoheptadecanoyl-lipoteichoic acid synthesis (n=24), linked, N-acetylglucosamine substituted, EC 2.7.8.-
   Anteisoheptadecanoyllipoteichoic acid (n=24), linked, unsubstituted + 24 UDP-N-acetyl-alpha-D-glucosamine(2-) <=> Anteisoheptadecanoyllipoteichoic acid (n=24), linked, N-acetyl-D-glucosamine + 24 H+ + 24 UDP  (cytosol)
   Genes: BE06_RS22515
   MetaNetX MNXR67458

19. isotetradecanoyl-lipoteichoic acid synthesis (n=24), linked, N-acetylglucosamine substituted, EC 2.7.8.-
   Isotetradecanoyllipoteichoic acid (n=24), linked, unsubstituted + 24 UDP-N-acetyl-alpha-D-glucosamine(2-) <=> 24 H+ + Isotetradecanoyllipoteichoic acid (n=24), linked, N-acetyl-D-glucosamine + 24 UDP  (cytosol)
   Genes: BE06_RS22515
   MetaNetX MNXR67459

20. isopentadecanoyl-lipoteichoic acid synthesis (n=24), linked, N-acetylglucosamine substituted, EC 2.7.8.-
   Isopentadecanoyllipoteichoic acid (n=24), linked, unsubstituted + 24 UDP-N-acetyl-alpha-D-glucosamine(2-) <=> 24 H+ + Isopentadecanoyllipoteichoic acid (n=24), linked, N-acetyl-D-glucosamine + 24 UDP  (cytosol)
   Genes: BE06_RS22515
   MetaNetX MNXR67460

21. isohexadecanoyl-lipoteichoic acid synthesis (n=24), linked, N-acetylglucosamine substituted, EC 2.7.8.-
   Isohexadecanoyllipoteichoic acid (n=24), linked, unsubstituted + 24 UDP-N-acetyl-alpha-D-glucosamine(2-) <=> 24 H+ + Isohexadecanoyllipoteichoic acid (n=24), linked, N-acetyl-D-glucosamine + 24 UDP  (cytosol)
   Genes: BE06_RS22515
   MetaNetX MNXR67462

22. isoheptadecanoyl-lipoteichoic acid synthesis (n=24), linked, N-acetylglucosamine substituted, EC 2.7.8.-
   Isoheptadecanoyllipoteichoic acid (n=24), linked, unsubstituted + 24 UDP-N-acetyl-alpha-D-glucosamine(2-) <=> 24 H+ + Isoheptadecanoyllipoteichoic acid (n=24), linked, N-acetyl-D-glucosamine + 24 UDP  (cytosol)
   Genes: BE06_RS22515
   MetaNetX MNXR67457

23. UDP-N-acetylenolpyruvoylglucosamine reductase, EC 1.1.1.158
   H+ + NADPH + UDP-N-acetyl-3-O-(1-carboxyvinyl)-D-glucosamine => NADP+ + UDP-N-acetylmuramate  (cytosol)
   Genes: WP_001016695.1 or BE06_RS23605
   MetaNetX MNXR55988

24. UDP-N-acetylmuramoyl-L-alanine synthetase, EC 6.3.2.8
   L-alanine + ATP + UDP-N-acetylmuramate => ADP + H+ + phosphate + UDP-N-acetylmuramoyl-L-alanine  (cytosol)
   Genes: BE06_RS01060 or (WP_000044868.1 or WP_000919231.1)
   MetaNetX MNXR55986

25. UDP-N-acetylmuramoyl-L-alanyl-D-glutamate synthetase, EC 6.3.2.9
   ATP + D-Glutamate + UDP-N-acetylmuramoyl-L-alanine => ADP + H+ + phosphate + UDP-N-acetylmuramoyl-L-alanyl-D-glutamate  (cytosol)
   Genes: BE06_RS01045
   MetaNetX MNXR5205

26. UDP-N-acetylmuramoyl-L-alanyl-D-glutamate:L-lysine ligase
   ATP + L-lysine + UDP-N-acetylmuramoyl-L-alanyl-D-glutamate <=> ADP + H+ + phosphate + UDP-N-acetylmuramoyl-L-alanyl-alpha-D-glutamyl-L-lysine  (cytosol)
   Genes: WP_000192748.1 or BE06_RS17490

27. UDP-N-acetylmuramoyl-L-alanyl-D-glutamyl-meso-2,6-diaminopimelate synthetase, EC 6.3.2.13
   meso-2,6-Diaminoheptanedioate + ATP + UDP-N-acetylmuramoyl-L-alanyl-D-glutamate => ADP + H+ + phosphate + UDP-N-acetylmuramoyl-L-alanyl-D-gamma-glutamyl-meso-2,6-diaminopimelate  (cytosol)
   Genes: BE06_RS01030
   MetaNetX MNXR5186

28. UDP-N-acetylmuramoyl-L-alanyl-D-glutamyl-meso-2,6-diaminopimeloyl-D-alanyl-D-alanine synthetase, EC 6.3.2.15
   D-Alanyl-D-alanine + ATP + UDP-N-acetylmuramoyl-L-alanyl-D-gamma-glutamyl-meso-2,6-diaminopimelate => ADP + H+ + phosphate + UDP-N-acetylmuramoyl-L-alanyl-D-glutamyl-meso-2,6-diaminopimeloyl-D-alanyl-D-alanine  (cytosol)
   MetaNetX MNXR5251

29. phospho-N-acetylmuramoyl-pentapeptide-transferase (meso-2,6-diaminopimelate), EC 2.7.8.13
   Undecaprenyl phosphate + UDP-N-acetylmuramoyl-L-alanyl-D-glutamyl-meso-2,6-diaminopimeloyl-D-alanyl-D-alanine => Undecaprenyl-diphospho-N-acetylmuramoyl-L-alanyl-D-glutamyl-meso-2,6-diaminopimeloyl-D-alanyl-D-alanine + UMP  (cytosol)
   Genes: BE06_RS01040 or WP_000964126.1
   MetaNetX MNXR4101

30. UDP-N-acetylglucosamine-N-acetylmuramyl-(pentapeptide)pyrophosphoryl-undecaprenol N-acetylglucosamine transferase, EC 2.4.1.227
   UDP-N-acetyl-alpha-D-glucosamine(2-) + Undecaprenyl-diphospho-N-acetylmuramoyl-L-alanyl-D-glutamyl-meso-2,6-diaminopimeloyl-D-alanyl-D-alanine => H+ + Undecaprenyl-diphospho-N-acetylmuramoyl-(N-acetylglucosamine)-L-ala-D-glu-meso-2,6-diaminopimeloyl-D-ala-D-ala + UDP  (cytosol)
   Genes: WP_000016559.1 or BE06_RS01055
   MetaNetX MNXR55985

31. glutamine synthetase (uaagmda), EC 6.3.1.2
   ATP + Ammonium + Undecaprenyl-diphospho-N-acetylmuramoyl-(N-acetylglucosamine)-L-ala-D-glu-meso-2,6-diaminopimeloyl-D-ala-D-ala => ADP + H+ + phosphate + Undecaprenyl-diphospho-N-acetylmuramoyl-(N-acetylglucosamine)-L-alanyl-D-glutaminyl-meso-2,6-diaminopimeloyl-D-alanyl-D-alanine  (cytosol)
   Genes: BE06_RS22975
   MetaNetX MNXR83021

32. Peptidoglycan subunit synthesis
   Peptidoglycan polymer (n-1 subunits) + H+ + Undecaprenyl-diphospho-N-acetylmuramoyl-(N-acetylglucosamine)-L-ala-D-glu-meso-2,6-diaminopimeloyl-D-ala-D-ala => Peptidoglycan polymer (n subunits) + CO2 + Undecaprenyl diphosphate  (cytosol)
   Genes: BE06_RS01360 or BE06_RS20275
   MetaNetX MNXR67415

33. undecaprenyl-diphosphatase, EC 3.6.1.27
   H2O + Undecaprenyl diphosphate => H+ + phosphate + Undecaprenyl phosphate  (cytosol)
   Genes: WP_001305111.1 or WP_001437374.1 or BE06_RS18460
   MetaNetX MNXR55989

34. UDP-N-acetylglucosamine:undecaprenylphosphate N-acetylglucosamine -1-phosphate transferase, EC 2.7.8.33
   UDP-N-acetyl-alpha-D-glucosamine(2-) + Undecaprenyl phosphate => UMP + Undecaprenyl diphospho N-acetyl-glucosamine  (cytosol)
   Genes: BE06_RS22515
   MetaNetX MNXR81467

35. phospho-N-acetylmuramoyl-pentapeptide-transferase (gamma-glutamate), EC 2.7.8.13
   UDP-N-acetylmuramoyl-L-alanyl-gamma-D-glutamyl-L-lysyl-D-alanyl-D-alanine + Undecaprenyl phosphate => Undecaprenyl-diphospho-N-acetylmuramoyl-L-alanyl-gamma-D-glutamyl-L-lysyl-D-alanyl-D-alanine + UMP  (cytosol)
   Genes: WP_000964126.1 or BE06_RS01040
   MetaNetX MNXR55822

36. UDP-N-acetylglucosamine-N-acetylmuramyl-(pentapeptide)pyrophosphoryl-undecaprenol N-acetylglucosamine transferase, EC 2.4.1.227
   Undecaprenyl-diphospho-N-acetylmuramoyl-L-alanyl-gamma-D-glutamyl-L-lysyl-D-alanyl-D-alanine + UDP-N-acetyl-alpha-D-glucosamine(2-) => H+ + Undecaprenyl-diphospho-N-acetylmuramoyl-(N-acetylglucosamine)-L-alanyl-gamma-D-glutamyl-L-lysyl-D-alanyl-D-alanine + UDP  (cytosol)
   Genes: BE06_RS01055 or WP_000016559.1
   MetaNetX MNXR55984

37. glutamine synthetase (uaaGgla), EC 6.3.1.2
   ATP + Ammonium + Undecaprenyl-diphospho-N-acetylmuramoyl-(N-acetylglucosamine)-L-alanyl-gamma-D-glutamyl-L-lysyl-D-alanyl-D-alanine => ADP + H+ + phosphate + Undecaprenyl-diphospho-N-acetylmuramoyl-(N-acetylglucosamine)-L-alanyl-D-isoglutaminyl-L-lysyl-D-alanyl-D-alanine  (cytosol)
   Genes: BE06_RS22975
   MetaNetX MNXR83020

38. Undecaprenyl diphosphate synthase, EC 2.5.1.31
   Farnesyl diphosphate + 8 Isopentenyl diphosphate => 8 Diphosphate + Undecaprenyl diphosphate  (cytosol)
   Genes: BE06_RS01475
   MetaNetX MNXR55990

39. URFGTT, EC 2.1.1.-
   2-Octaprenyl-6-methoxy-1,4-benzoquinone + S-Adenosyl-L-methionine => 2-Octaprenyl-3-methyl-6-methoxy-1,4-benzoquinone + S-Adenosyl-L-homocysteine + H+  (cytosol)
   Genes: 868195.3.4432_13.peg
   MetaNetX MNXR56039

Genes: BE06_RS22515, WP_000192748.1, BE06_RS17490, BE06_RS01040, WP_000964126.1, BE06_RS15025, WP_000372364.1, BE06_RS15020, BE06_RS06070, WP_000423729.1, BE06_RS20140, 868195.3.4337_5_4.peg, BE06_RS22975, WP_001272796.1, BE06_RS24015, BE06_RS05595, BE06_RS18470, BE06_RS01360, BE06_RS20275, 868195.3.3753_3.peg, BE06_RS22545, BE06_RS22550, BE06_RS01030, BE06_RS01055, WP_000016559.1, BE06_RS01045, BE06_RS01060, WP_000044868.1, WP_000919231.1, WP_001016695.1, BE06_RS23605, WP_001305111.1, WP_001437374.1, BE06_RS18460, BE06_RS01475, 868195.3.4432_13.peg